model_red (coltonlloyd/OptAux): Nucleotide Salvage Pathway
Organism: Escherichia coli str. K-12 substr. MG1655
135 reactions and 76 genes.

1. 2',3'-cyclic-nucleotide phosphodiesterase (UMP) (periplasm), EC 3.1.4.16
   H2O + 2',3'-Cyclic UMP => 3'-UMP + H+  (periplasm)
   Genes: cpdB [b4213]

2. 3'-nucleotidase (UMP) (periplasm), EC 3.1.3.6
   H2O + 3'-UMP => Phosphate + Uridine  (periplasm)
   Genes: cpdB [b4213]

3. 2',3'-cyclic-nucleotide phosphodiesterase (CMP) (periplasm), EC 3.1.4.16
   H2O + 2',3'-Cyclic CMP => 3'-cmp + H+  (periplasm)
   Genes: cpdB [b4213]

4. 3'-nucleotidase (CMP) (periplasm), EC 3.1.3.6
   H2O + 3'-cmp => Phosphate + Cytidine  (periplasm)
   Genes: cpdB [b4213]

5. 2',3'-cyclic-nucleotide phosphodiesterase (AMP) (periplasm), EC 3.1.4.16
   H2O + 2',3'-Cyclic AMP => 3'-AMP + H+  (periplasm)
   Genes: cpdB [b4213]

6. 3'-nucleotidase (AMP) (periplasm), EC 3.1.3.6
   3'-AMP + H2O => Phosphate + Adenosine  (periplasm)
   Genes: cpdB [b4213]

7. 2',3'-cyclic-nucleotide phosphodiesterase (GMP) (periplasm), EC 3.1.4.16
   2',3'-Cyclic GMP + H2O => H+ + 3'-GMP  (periplasm)
   Genes: cpdB [b4213]

8. 3'-nucleotidase (GMP) (periplasm), EC 3.1.3.6
   H2O + 3'-GMP => Phosphate + Guanosine  (periplasm)
   Genes: cpdB [b4213]

9. Adenylate kinase, EC 2.7.4.3
   AMP + ATP <=> 2 ADP  (cytosol)
   Genes: adk [b0474]

10. Adentylate kinase (GTP), EC 2.7.4.10, 2.7.4.4
   GTP + AMP <=> GDP + ADP  (cytosol)
   Genes: adk [b0474]

11. Adenylate cyclase, EC 4.6.1.1
   ATP => Diphosphate + CAMP  (cytosol)
   Genes: cyaA [b3806]

12. 3',5'-cyclic-nucleotide phosphodiesterase, EC 3.1.4.17, 3.1.4.53
   H2O + CAMP => AMP + H+  (cytosol)
   Genes: dosP [b1489]

13. ADPribose diphosphatase, EC 3.6.1.13
   H2O + ADPribose => Alpha-D-Ribose 5-phosphate + AMP + 2 H+  (cytosol)
   Genes: nudE [b3397] or nudF [b3034]

14. AMP nucleosidase, EC 3.2.2.4
   AMP + H2O => Alpha-D-Ribose 5-phosphate + Adenine  (cytosol)
   Genes: amn [b1982]

15. Adenine deaminase, EC 3.5.4.2
   H2O + Adenine + H+ => Ammonium + Hypoxanthine  (cytosol)
   Genes: adeD [b3665]

16. Hypoxanthine dehydrogenase, EC 1.17.1.4
   H2O + Hypoxanthine + NAD+ => Xanthine + H+ + NADH  (cytosol)
   Genes: xdhA [b2866] and xdhB [b2867] and xdhC [b2868]

17. Purine-nucleoside phosphorylase (Xanthosine), EC 2.4.2.-, 2.4.2.1
   Phosphate + Xanthosine <=> Xanthine + Alpha-D-Ribose 1-phosphate  (cytosol)
   Genes: xapA [b2407]

18. Purine-nucleoside phosphorylase (Adenosine), EC 2.4.2.1
   Adenosine + Phosphate <=> Adenine + Alpha-D-Ribose 1-phosphate  (cytosol)
   Genes: deoD [b4384]

19. Adenine phosphoribosyltransferase, EC 2.4.2.7, 2.4.2.8
   Adenine + 5-Phospho-alpha-D-ribose 1-diphosphate => Diphosphate + AMP  (cytosol)
   Genes: apt [b0469]

20. Purine-nucleoside phosphorylase (Deoxyadenosine), EC 2.4.2.1
   Deoxyadenosine + Phosphate <=> Adenine + 2-Deoxy-D-ribose 1-phosphate  (cytosol)
   Genes: deoD [b4384]

21. Deoxyuridine phosphorylase, EC 2.4.2.1, 2.4.2.2, 2.4.2.3
   Phosphate + Deoxyuridine <=> Uracil + 2-Deoxy-D-ribose 1-phosphate  (cytosol)
   Genes: deoA [b4382] or deoD [b4384]

22. Purine-nucleoside phosphorylase (Deoxyguanosine), EC 2.4.2.1, 2.4.2.4
   Deoxyguanosine + Phosphate <=> 2-Deoxy-D-ribose 1-phosphate + Guanine  (cytosol)
   Genes: xapA [b2407] or deoD [b4384]

23. Purine-nucleoside phosphorylase (Deoxyinosine), EC 2.4.2.1, 2.4.2.4
   Deoxyinosine + Phosphate <=> 2-Deoxy-D-ribose 1-phosphate + Hypoxanthine  (cytosol)
   Genes: xapA [b2407] or deoD [b4384]

24. Thymidine phosphorylase, EC 2.4.2.2, 2.4.2.4
   Phosphate + Thymidine <=> 2-Deoxy-D-ribose 1-phosphate + Thymine  (cytosol)
   Genes: deoA [b4382]

25. Hypoxanthine phosphoribosyltransferase (Hypoxanthine), EC 2.4.2.8
   Hypoxanthine + 5-Phospho-alpha-D-ribose 1-diphosphate => Diphosphate + IMP  (cytosol)
   Genes: gpt [b0238] or hpt [b0125]

26. 5'-nucleotidase (IMP), EC 3.1.3.5, 3.1.3.99
   H2O + IMP => Phosphate + Inosine  (cytosol)
   Genes: umpG [b2744]

27. Inosine hydrolase, EC 3.2.2.1, 3.2.2.2, 3.2.2.8
   H2O + Inosine => D-Ribose + Hypoxanthine  (cytosol)
   Genes: rihC [b0030]

28. Purine-nucleoside phosphorylase (Inosine), EC 2.4.2.1, 2.4.2.15
   Phosphate + Inosine <=> Hypoxanthine + Alpha-D-Ribose 1-phosphate  (cytosol)
   Genes: xapA [b2407] or deoD [b4384]

29. Purine-nucleoside phosphorylase (Guanosine), EC 2.4.2.1, 2.4.2.15
   Phosphate + Guanosine <=> Guanine + Alpha-D-Ribose 1-phosphate  (cytosol)
   Genes: xapA [b2407] or deoD [b4384]

30. Guanine deaminase, EC 3.5.4.3
   H2O + Guanine + H+ => Xanthine + Ammonium  (cytosol)
   Genes: guaD [b2883]

31. Xanthine dehydrogenase, EC 1.17.1.4
   H2O + Xanthine + NAD+ => Urate + H+ + NADH  (cytosol)
   Genes: xdhA [b2866] and xdhB [b2867] and xdhC [b2868]

32. Xanthine phosphoribosyltransferase, EC 2.4.2.22, 2.4.2.8
   Xanthine + 5-Phospho-alpha-D-ribose 1-diphosphate => Xanthosine 5'-phosphate + Diphosphate  (cytosol)
   Genes: gpt [b0238]

33. 5'-nucleotidase (XMP), EC 3.1.3.5
   Xanthosine 5'-phosphate + H2O => Phosphate + Xanthosine  (cytosol)
   Genes: umpG [b2744]

34. Xanthosine hydrolase, EC 3.2.2.1
   H2O + Xanthosine => D-Ribose + Xanthine  (cytosol)
   Genes: rihC [b0030]

35. Guanine phosphoribosyltransferase, EC 2.4.2.22, 2.4.2.7, 2.4.2.8
   Guanine + 5-Phospho-alpha-D-ribose 1-diphosphate => GMP + Diphosphate  (cytosol)
   Genes: gpt [b0238] or hpt [b0125]

36. Guanylate kinase (GMP:ATP), EC 2.7.4.8
   GMP + ATP <=> GDP + ADP  (cytosol)
   Genes: gmk [b3648]

37. 5'-nucleotidase (GMP), EC 3.1.3.5
   H2O + GMP => Phosphate + Guanosine  (cytosol)
   Genes: umpG [b2744]

38. Guanosine kinase, EC 2.7.1.73
   Guanosine + ATP => GMP + H+ + ADP  (cytosol)
   Genes: gsk [b0477]

39. Pyrimidine-nucleoside phosphorylase (uracil), EC 2.4.2.2, 2.4.2.3
   Uridine + Phosphate <=> Alpha-D-Ribose 1-phosphate + Uracil  (cytosol)
   Genes: udp [b3831]

40. Pyrimidine oxygenase
   O2 + Uracil + H+ + NADH => Ureidoacrylate peracid + NAD+  (cytosol)
   Genes: rutA [b1012] and rutF [b1007]

41. Peroxyureidoacrylate hydrolase, EC 3.5.1.110
   H2O + Ureidoacrylate peracid => Carbamate + H+ + Peroxyaminoacrylate  (cytosol)
   Genes: rutB [b1011]

42. Carbamate deaminase, EC 3.5.1.110, 4.2.1.104
   2 H+ + Carbamate => CO2 + Ammonium  (cytosol)
   Genes: none (spontaneous)

43. Peroxyaminoacrylate reductase
   NADH + Peroxyaminoacrylate => 3-Aminoacrylate + H2O + NAD+  (cytosol)
   Genes: rutC [b1010]

44. 3-aminoacrylate hydrolase, EC 3.5.1.-
   3-Aminoacrylate + H2O + H+ => Malonate semialdehyde + Ammonium  (cytosol)
   Genes: rutD [b1009]

45. Malonic semialdehyde reductase, EC 1.1.1.-, 1.1.1.298
   NADPH + H+ + Malonate semialdehyde => 3-Hydroxypropanoate + NADP+  (cytosol)
   Genes: rutE [b1008] or ydfG [b1539]

46. Uracil phosphoribosyltransferase, EC 2.4.2.9
   Uracil + 5-Phospho-alpha-D-ribose 1-diphosphate => Diphosphate + UMP  (cytosol)
   Genes: upp [b2498]

47. 5'-nucleotidase (UMP), EC 3.1.3.5
   UMP + H2O => Phosphate + Uridine  (cytosol)
   Genes: umpG [b2744] or yjjG [b4374]

48. Uridine kinase (GTP:Uridine), EC 2.7.1.48
   Uridine + GTP => GDP + H+ + UMP  (cytosol)
   Genes: udk [b2066]

49. UMP kinase, EC 2.7.4.14, 2.7.4.22, 2.7.4.4
   UMP + ATP <=> UDP + ADP  (cytosol)
   Genes: cmk [b0910] or pyrH [b0171]

50. Insosine kinase, EC 2.7.1.73
   ATP + Inosine => H+ + IMP + ADP  (cytosol)
   Genes: gsk [b0477]

51. Ap4A synthetase, EC 2.7.7
   2 ATP + H+ => Diphosphate + P1,P4-Bis(5'-adenosyl) tetraphosphate  (cytosol)
   Genes: lysU [b4129]

52. Ap4A hydrolase, EC 3.6.1.41
   P1,P4-Bis(5'-adenosyl) tetraphosphate + H2O => 2 ADP + 2 H+  (cytosol)
   Genes: apaH [b0049]

53. ATP amine hydrolysis (spontaneous), EC 3.5.4.17, 3.5.4.18
   H2O + ATP + H+ => ITP + Ammonium  (cytosol)
   Genes: none (spontaneous)

54. Adentylate kinase (ITP)
   AMP + ITP <=> ADP + IDP  (cytosol)
   Genes: adk [b0474]

55. Nucleoside-triphosphatase (ITP), EC 3.6.1, 3.6.1.5
   H2O + ITP => Phosphate + H+ + IDP  (cytosol)
   Genes: rsgA [b4161] or yjjX [b4394]

56. Nucleoside triphosphate pyrophosphorylase (itp), EC 3.6.1.-, 3.6.1.8, 3.6.1.9
   H2O + ITP => Diphosphate + H+ + IMP  (cytosol)
   Genes: rdgB [b2954]

57. CMP nucleosidase, EC 3.2.2.10
   H2O + CMP => Cytosine + Alpha-D-Ribose 5-phosphate  (cytosol)

58. Cytosine deaminase, EC 3.5.4.1
   H2O + Cytosine + H+ => Uracil + Ammonium  (cytosol)
   Genes: codA [b0337]

59. Cytidylate kinase (CMP), EC 2.7.4.14, 2.7.4.25
   ATP + CMP <=> CDP + ADP  (cytosol)
   Genes: cmk [b0910]

60. Nucleoside-diphosphate kinase (ATP:CDP), EC 2.7.4.6
   CDP + ATP <=> CTP + ADP  (cytosol)
   Genes: ndk [b2518] or adk [b0474]

61. Nucleoside-triphosphatase (CTP), EC 3.6.1.15, 3.6.1.5
   CTP + H2O => CDP + Phosphate + H+  (cytosol)
   Genes: rsgA [b4161]

62. Ribonucleoside-diphosphate reductase (CDP), EC 1.17.4.1
   CDP + Reduced thioredoxin => H2O + Oxidized thioredoxin + DCDP  (cytosol)
   Genes: ((nrdA [b2234] and nrdB [b2235]) and trxA [b3781]) or ((nrdA [b2234] and nrdB [b2235]) and trxC [b2582])

63. Cytidylate kinase (dCMP), EC 2.7.4.13, 2.7.4.14, 2.7.4.25
   DCMP + ATP <=> ADP + DCDP  (cytosol)
   Genes: cmk [b0910]

64. Nucleoside-diphosphate kinase (ATP:dCDP), EC 2.7.4.6
   ATP + DCDP <=> DCTP + ADP  (cytosol)
   Genes: adk [b0474] or ndk [b2518]

65. DCTP deaminase, EC 3.5.4.13
   H2O + DCTP + H+ => Ammonium + DUTP  (cytosol)
   Genes: dcd [b2065]

66. DUTP diphosphatase, EC 3.6.1.-, 3.6.1.23, 3.6.1.9
   H2O + DUTP => Diphosphate + DUMP + H+  (cytosol)
   Genes: dut [b3640] or nudI [b2251]

67. 5'-nucleotidase (dUMP), EC 3.1.3.5, 3.1.3.89
   H2O + DUMP => Phosphate + Deoxyuridine  (cytosol)
   Genes: yfbR [b2291] or umpG [b2744] or yjjG [b4374]

68. Deoxyuridine kinase (ATP:Deoxyuridine), EC 2.7.1.145, 2.7.1.21
   Deoxyuridine + ATP => DUMP + ADP + H+  (cytosol)
   Genes: tdk [b1238]

69. Thymidylate synthase, EC 2.1.1.45
   DUMP + 5,10-Methylenetetrahydrofolate => DTMP + 7,8-Dihydrofolate  (cytosol)
   Genes: thyA [b2827]

70. DTMP kinase, EC 2.7.4.12, 2.7.4.13, 2.7.4.9
   DTMP + ATP <=> DTDP + ADP  (cytosol)
   Genes: tmk [b1098]

71. Nucleoside-diphosphate kinase (ATP:dTDP), EC 2.7.4.6
   DTDP + ATP <=> DTTP + ADP  (cytosol)
   Genes: adk [b0474] or ndk [b2518]

72. Nucleoside triphosphate pyrophosphorylase (dttp), EC 3.6.1.19, 3.6.1.9
   H2O + DTTP => Diphosphate + DTMP + H+  (cytosol)
   Genes: mazG [b2781] or nudI [b2251]

73. 5'-nucleotidase (dTMP), EC 3.1.3.35, 3.1.3.5, 3.1.3.89
   DTMP + H2O => Phosphate + Thymidine  (cytosol)
   Genes: yfbR [b2291] or umpG [b2744] or yjjG [b4374]

74. Thymidine kinase (ATP:thymidine), EC 2.7.1.145, 2.7.1.21
   Thymidine + ATP => DTMP + H+ + ADP  (cytosol)
   Genes: tdk [b1238]

75. Nucleoside-diphosphate kinase (ATP:dUDP), EC 2.7.4.6
   ATP + DUDP <=> DUTP + ADP  (cytosol)
   Genes: ndk [b2518] or adk [b0474]

76. Nucleoside triphosphate pyrophosphorylase (dctp), EC 3.6.1.12, 3.6.1.65, 3.6.1.9
   H2O + DCTP => DCMP + Diphosphate + H+  (cytosol)
   Genes: mazG [b2781] or nudI [b2251] or nudG [b1759]

77. 5'-nucleotidase (dCMP), EC 3.1.3.5, 3.1.3.89
   DCMP + H2O => Deoxycytidine + Phosphate  (cytosol)
   Genes: umpG [b2744] or yfbR [b2291]

78. Deoxycytidine deaminase, EC 3.5.4.5
   Deoxycytidine + H2O + H+ => Deoxyuridine + Ammonium  (cytosol)
   Genes: cdd [b2143]

79. Ribonucleoside-diphosphate reductase (CDP) (glutaredoxin)
   CDP + Glutaredoxin (reduced) => Glutaredoxin (oxidized) + H2O + DCDP  (cytosol)
   Genes: (grxA [b0849] and (nrdE [b2675] and nrdF [b2676])) or (grxC [b3610] and (nrdE [b2675] and nrdF [b2676])) or (grxD [b1654] and (nrdE [b2675] and nrdF [b2676])) or (grxB [b1064] and (nrdE [b2675] and nrdF [b2676]))

80. Nucleoside triphosphate pyrophosphorylase (ctp), EC 3.6.1.65, 3.6.1.8, 3.6.1.9
   CTP + H2O => Diphosphate + H+ + CMP  (cytosol)
   Genes: nudG [b1759] or mazG [b2781]

81. Ribonucleoside-triphosphate reductase (CTP) (flavodoxin)
   2 Flavodoxin reduced + 2 H+ + CTP => H2O + 2 Flavodoxin semi oxidized + DCTP  (cytosol)
   Genes: (fldA [b0684] and fpr [b3924] and nrdD [b4238] and nrdG [b4237]) or (fldB [b2895] and fpr [b3924] and nrdD [b4238] and nrdG [b4237]) or (fldA [b0684] and nrdD [b4238]) or (fldB [b2895] and nrdD [b4238])

82. GTP amine hydrolysis (spontaneous)
   H+ + H2O + GTP => Ammonium + XTP  (cytosol)
   Genes: none (spontaneous)

83. Nucleoside triphosphate pyrophosphorylase (xtp), EC 3.6.1.-, 3.6.1.66
   H2O + XTP => Xanthosine 5'-phosphate + Diphosphate + H+  (cytosol)
   Genes: rdgB [b2954]

84. Guanylate cyclase, EC 4.6.1.1, 4.6.1.2
   GTP => Diphosphate + 3',5'-Cyclic GMP  (cytosol)

85. 3',5'-cyclic-nucleotide phosphodiesterase, EC 3.1.4.17, 3.1.4.35
   H2O + 3',5'-Cyclic GMP => GMP + H+  (cytosol)
   Genes: dosP [b1489]

86. Nucleoside-diphosphate kinase (ATP:GDP), EC 2.7.4.6
   GDP + ATP <=> GTP + ADP  (cytosol)
   Genes: adk [b0474] or ndk [b2518]

87. Nucleoside-diphosphate kinase (ATP:UDP), EC 2.7.4.6
   UDP + ATP <=> UTP + ADP  (cytosol)
   Genes: adk [b0474] or ndk [b2518]

88. Nucleoside triphosphate pyrophosphorylase (utp), EC 3.6.1.8, 3.6.1.9
   UTP + H2O => UMP + Diphosphate + H+  (cytosol)
   Genes: mazG [b2781]

89. Ribonucleoside-triphosphate reductase (UTP) (flavodoxin)
   UTP + 2 Flavodoxin reduced + 2 H+ => 2 Flavodoxin semi oxidized + H2O + DUTP  (cytosol)
   Genes: (fldA [b0684] and fpr [b3924] and nrdD [b4238] and nrdG [b4237]) or (fldB [b2895] and fpr [b3924] and nrdD [b4238] and nrdG [b4237]) or (fldA [b0684] and nrdD [b4238]) or (fldB [b2895] and nrdD [b4238])

90. Nicotinate-nucleotide adenylyltransferase, EC 2.7.7.1, 2.7.7.18
   Nicotinate D-ribonucleotide + H+ + ATP <=> Deamino-NAD+ + Diphosphate  (cytosol)
   Genes: nadD [b0639]

91. 5'-nucleotidase (XMP), EC 3.1.3.5
   H2O + Xanthosine 5'-phosphate => Phosphate + Xanthosine  (periplasm)
   Genes: ushA [b0480] or aphA [b4055]

92. 5'-nucleotidase (IMP), EC 3.1.3.5, 3.1.3.99
   H2O + IMP => Phosphate + Inosine  (periplasm)
   Genes: ushA [b0480] or aphA [b4055]

93. 5'-nucleotidase (dIMP) (periplasm)
   H2O + DIMP => Phosphate + Deoxyinosine  (periplasm)
   Genes: ushA [b0480] or aphA [b4055]

94. 5'-nucleotidase (dUMP), EC 3.1.3.5, 3.1.3.89
   H2O + DUMP => Phosphate + Deoxyuridine  (periplasm)
   Genes: ushA [b0480] or aphA [b4055]

95. 5'-nucleotidase (UMP), EC 3.1.3.5
   H2O + UMP => Phosphate + Uridine  (periplasm)
   Genes: ushA [b0480] or aphA [b4055]

96. 5'-nucleotidase (dCMP), EC 3.1.3.5, 3.1.3.89
   H2O + DCMP => Phosphate + Deoxycytidine  (periplasm)
   Genes: ushA [b0480] or aphA [b4055]

97. 5'-nucleotidase (CMP), EC 3.1.3.5, 3.1.3.91
   H2O + CMP => Cytidine + Phosphate  (cytosol)
   Genes: umpG [b2744]

98. Cytidine deaminase, EC 3.5.4.5
   Cytidine + H2O + H+ => Uridine + Ammonium  (cytosol)
   Genes: cdd [b2143]

99. Cytidine kinase (GTP), EC 2.7.1.213, 2.7.1.48
   Cytidine + GTP => GDP + H+ + CMP  (cytosol)
   Genes: udk [b2066]

100. 5'-nucleotidase (CMP), EC 3.1.3.5, 3.1.3.91
   H2O + CMP => Phosphate + Cytidine  (periplasm)
   Genes: ushA [b0480] or aphA [b4055]

101. 5'-nucleotidase (dTMP), EC 3.1.3.35, 3.1.3.5, 3.1.3.89
   DTMP + H2O => Phosphate + Thymidine  (periplasm)
   Genes: ushA [b0480] or aphA [b4055]

102. 5'-nucleotidase (dAMP), EC 3.1.3.5, 3.1.3.89
   DAMP + H2O => Phosphate + Deoxyadenosine  (periplasm)
   Genes: ushA [b0480] or aphA [b4055]

103. 5'-nucleotidase (AMP), EC 3.1.3.5
   H2O + AMP => Phosphate + Adenosine  (cytosol)
   Genes: umpG [b2744]

104. Adenosine deaminase, EC 3.5.4.4
   H2O + Adenosine + H+ => Inosine + Ammonium  (cytosol)
   Genes: add [b1623]

105. Adenosine kinase, EC 2.7.1.20, 2.7.1.74
   Adenosine + ATP => ADP + AMP + H+  (cytosol)
   Genes: adk [b0474]

106. 5'-nucleotidase (AMP), EC 3.1.3.5
   H2O + AMP => Phosphate + Adenosine  (periplasm)
   Genes: ushA [b0480] or aphA [b4055]

107. 5'-nucleotidase (dGMP), EC 3.1.3.5, 3.1.3.89
   H2O + DGMP => Phosphate + Deoxyguanosine  (periplasm)
   Genes: ushA [b0480] or aphA [b4055]

108. 5'-nucleotidase (GMP), EC 3.1.3.5
   H2O + GMP => Phosphate + Guanosine  (periplasm)
   Genes: ushA [b0480] or aphA [b4055]

109. Nucleoside-triphosphatase (ATP), EC 3.6.1.15, 3.6.1.3, 3.6.1.5
   H2O + ATP => Phosphate + H+ + ADP  (cytosol)
   Genes: hscC [b0650] or rsgA [b4161]

110. Nucleoside-triphosphatase (GTP), EC 3.6.1.15, 3.6.1.5, 3.6.5.1
   GTP + H2O => Phosphate + GDP + H+  (cytosol)
   Genes: rsgA [b4161]

111. Nucleoside-triphosphatase (GTP) (periplasm), EC 3.6.1.15, 3.6.1.5, 3.6.5.1
   H2O + GTP => Phosphate + GDP + H+  (periplasm)
   Genes: appA [b0980]

112. Nucleoside triphosphate pyrophosphorylase (gtp), EC 3.6.1.-, 3.6.1.8, 3.6.1.9
   H2O + GTP => GMP + Diphosphate + H+  (cytosol)
   Genes: mutT [b0099] or mazG [b2781]

113. Nucleoside triphosphate pyrophosphorylase (atp), EC 3.6.1.8, 3.6.1.9
   H2O + ATP => Diphosphate + AMP + H+  (cytosol)
   Genes: mazG [b2781]

114. Nucleoside triphosphate tripolyhydrolase
   H2O + GTP => Inorganic triphosphate + Guanosine  (cytosol)
   Genes: dgt [b0160]

115. Ribonucleoside-diphosphate reductase (ADP), EC 1.17.4.1
   Reduced thioredoxin + ADP => DADP + Oxidized thioredoxin + H2O  (cytosol)
   Genes: ((nrdA [b2234] and nrdB [b2235]) and trxC [b2582]) or ((nrdA [b2234] and nrdB [b2235]) and trxA [b3781])

116. Deoxyadenylate kinase, EC 2.7.4.11, 2.7.4.13, 2.7.4.3
   DAMP + ATP <=> DADP + ADP  (cytosol)
   Genes: adk [b0474]

117. Nucleoside-diphosphate kinase (ATP:dADP), EC 2.7.4.6
   DADP + ATP <=> ADP + DATP  (cytosol)
   Genes: adk [b0474] or ndk [b2518]

118. DATP amine hydrolysis (spontaneous)
   DATP + H2O + H+ => Ammonium + DITP  (cytosol)
   Genes: none (spontaneous)

119. Nucleoside triphosphate pyrophosphorylase (ditp), EC 3.6.1.-, 3.6.1.66
   DITP + H2O => Diphosphate + DIMP + H+  (cytosol)
   Genes: rdgB [b2954]

120. 5'-nucleotidase (dIMP)
   DIMP + H2O => Deoxyinosine + Phosphate  (cytosol)
   Genes: yfbR [b2291] or umpG [b2744]

121. Nucleoside triphosphate pyrophosphorylase (datp), EC 3.6.1.19, 3.6.1.9
   DATP + H2O => DAMP + Diphosphate + H+  (cytosol)
   Genes: mazG [b2781] or nudB [b1865]

122. 5'-nucleotidase (dAMP), EC 3.1.3.5, 3.1.3.89
   DAMP + H2O => Deoxyadenosine + Phosphate  (cytosol)
   Genes: yfbR [b2291] or umpG [b2744]

123. Deoxyadenosine deaminase, EC 3.5.4.4
   Deoxyadenosine + H2O + H+ => Deoxyinosine + Ammonium  (cytosol)
   Genes: add [b1623]

124. Ribonucleoside-diphosphate reductase (ADP) (glutaredoxin)
   ADP + Glutaredoxin (reduced) => DADP + H2O + Glutaredoxin (oxidized)  (cytosol)
   Genes: (grxB [b1064] and (nrdE [b2675] and nrdF [b2676])) or (grxC [b3610] and (nrdE [b2675] and nrdF [b2676])) or (grxD [b1654] and (nrdE [b2675] and nrdF [b2676])) or (grxA [b0849] and (nrdE [b2675] and nrdF [b2676]))

125. Ribonucleoside-diphosphate reductase (GDP), EC 1.17.4.1
   GDP + Reduced thioredoxin => Oxidized thioredoxin + DGDP + H2O  (cytosol)
   Genes: ((nrdA [b2234] and nrdB [b2235]) and trxA [b3781]) or ((nrdA [b2234] and nrdB [b2235]) and trxC [b2582])

126. Deoxyguanylate kinase (dGMP:ATP), EC 2.7.4.12, 2.7.4.13, 2.7.4.8
   DGMP + ATP <=> DGDP + ADP  (cytosol)
   Genes: gmk [b3648]

127. Nucleoside-diphosphate kinase (ATP:dGDP), EC 2.7.4.6
   DGDP + ATP <=> DGTP + ADP  (cytosol)
   Genes: adk [b0474] or ndk [b2518]

128. Nucleoside triphosphate pyrophosphorylase (dgtp), EC 3.6.1.-, 3.6.1.19, 3.6.1.9
   DGTP + H2O => Diphosphate + DGMP + H+  (cytosol)
   Genes: mutT [b0099] or mazG [b2781]

129. 5'-nucleotidase (dGMP), EC 3.1.3.5, 3.1.3.89
   H2O + DGMP => Deoxyguanosine + Phosphate  (cytosol)
   Genes: yfbR [b2291] or umpG [b2744]

130. Nucleoside triphosphate tripolyhydrolase, EC 3.1.5.1
   H2O + DGTP => Deoxyguanosine + Inorganic triphosphate  (cytosol)
   Genes: dgt [b0160]

131. Ribonucleoside-diphosphate reductase (GDP) (glutaredoxin)
   GDP + Glutaredoxin (reduced) => Glutaredoxin (oxidized) + H2O + DGDP  (cytosol)
   Genes: (grxA [b0849] and (nrdE [b2675] and nrdF [b2676])) or (grxC [b3610] and (nrdE [b2675] and nrdF [b2676])) or (grxB [b1064] and (nrdE [b2675] and nrdF [b2676])) or (grxD [b1654] and (nrdE [b2675] and nrdF [b2676]))

132. Ribonucleoside-diphosphate reductase (UDP), EC 1.17.4.1
   UDP + Reduced thioredoxin => Oxidized thioredoxin + H2O + DUDP  (cytosol)
   Genes: ((nrdA [b2234] and nrdB [b2235]) and trxA [b3781]) or ((nrdA [b2234] and nrdB [b2235]) and trxC [b2582])

133. Ribonucleoside-diphosphate reductase (UDP) (glutaredoxin)
   UDP + Glutaredoxin (reduced) => Glutaredoxin (oxidized) + H2O + DUDP  (cytosol)
   Genes: (grxA [b0849] and (nrdE [b2675] and nrdF [b2676])) or (grxB [b1064] and (nrdE [b2675] and nrdF [b2676])) or (grxC [b3610] and (nrdE [b2675] and nrdF [b2676])) or (grxD [b1654] and (nrdE [b2675] and nrdF [b2676]))

134. Ribonucleoside-triphosphate reductase (ATP) (flavodoxin)
   ATP + 2 Flavodoxin reduced + 2 H+ => H2O + 2 Flavodoxin semi oxidized + DATP  (cytosol)
   Genes: (fldA [b0684] and fpr [b3924] and nrdD [b4238] and nrdG [b4237]) or (fldB [b2895] and fpr [b3924] and nrdD [b4238] and nrdG [b4237]) or (fldA [b0684] and nrdD [b4238]) or (fldB [b2895] and nrdD [b4238])

135. Ribonucleoside-triphosphate reductase (GTP) (flavodoxin)
   2 Flavodoxin reduced + GTP + 2 H+ => H2O + 2 Flavodoxin semi oxidized + DGTP  (cytosol)
   Genes: (fldA [b0684] and fpr [b3924] and nrdD [b4238] and nrdG [b4237]) or (fldB [b2895] and fpr [b3924] and nrdD [b4238] and nrdG [b4237]) or (fldA [b0684] and nrdD [b4238]) or (fldB [b2895] and nrdD [b4238])

Genes: cpdB, rutD, add, adeD, adk, cyaA, nudE, nudF, apt, amn, apaH, lysU, codA, cdd, udk, cmk, dcd, gmk, tmk, tdk, deoA, deoD, dut, nudI, gsk, guaD, gpt, hpt, xdhA, xdhB, xdhC, rihC, rutE, ydfG, ndk, nadD, yfbR, umpG, yjjG, ushA, aphA, hscC, rsgA, yjjX, appA, mutT, mazG, rdgB, nudG, nudB, dgt, dosP, rutC, xapA, udp, rutA, rutF, nrdA, nrdB, trxC, trxA, grxB, nrdE, nrdF, grxC, grxD, grxA, fldA, fpr, nrdD, nrdG, fldB, thyA, pyrH, upp, rutB